Lysine degradation in Bacillus thuringiensis
Subsystem of KBase model GCF_001420855.1, a genome-scale metabolic model of Bacillus thuringiensis. It holds 4 reactions and 7 genes.
The model file names no subsystems; reactions are grouped by the subsystem or pathway that their identifiers have in BiGG, VMH, KEGG or MetaCyc, so a group may be only a fragment of its pathway.

- L-Lysine + H+ -> CO2 + Cadaverine in the cytosol. L-lysine carboxy-lyase (cadaverine-forming) (EC 4.1.1.18), encoded by AQ980_RS09915.
- 2-Oxo-6-aminocaproate -> H2O + H+ + delta1-Piperideine-2-carboxylate in the cytosol. 6-Amino-2-oxohexanoate cyclation, no gene assigned.
- L-Lysine <-> L-beta-Lysine in the cytosol. L-Lysine 2,3-aminomutase (EC 5.4.3.2), encoded by AQ980_RS18025.
- NADH + H+ + Crotonyl-CoA -> NAD + Butyryl-CoA in the cytosol. Butanoyl-CoA:(acceptor) 2,3-oxidoreductase (EC 1.3.1.44, 1.3.8.1), encoded by AQ980_RS17840 and AQ980_RS04395 and AQ980_RS16400 and AQ980_RS02565 and AQ980_RS02560.